One subsystem of CL_bin_27_pep (JianfengLiu1/Biohydrogen_GEMs_iMeta), a genome-scale metabolic model of an organism or community that the file does not name: 22 reactions and 21 genes.
The model file names no subsystems; reactions are grouped by the subsystem or pathway that their identifiers have in BiGG, VMH, KEGG or MetaCyc, so a group may be only a fragment of its pathway.

- D-Glycerate 2-phosphate <-> H2O + Phosphoenolpyruvate in the cytosol. Enolase (EC 4.2.1.11), encoded by CL_bin_27_GM000626 or CL_bin_27_GM000627.
- ADP + H+ + Phosphoenolpyruvate -> ATP + Pyruvate in the cytosol. Pyruvate kinase (EC 2.7.1.40), encoded by CL_bin_27_GM000911.
- CoA + NAD+ + Pyruvate -> Acetyl-CoA + CO2 + NADH in the cytosol. Pyruvate dehydrogenase (EC 1.2.1.51, 1.2.4.1, 1.8.1.4, 2.3.1.12), encoded by CL_bin_27_GM001542.
- CoA + 2 Oxidized ferredoxin + Pyruvate -> Acetyl-CoA + CO2 + 2 Reduced ferredoxin + H+ in the cytosol. Pyruvate-ferredoxin oxidoreductase (EC 1.2.7.1, 1.2.7.11), encoded by CL_bin_27_GM000077 and CL_bin_27_GM000465.
- Beta D glucose 6 phosphate <-> D-Fructose 6-phosphate in the cytosol. Glucose 6 phosphate isomerase (EC 5.3.1.9), encoded by CL_bin_27_GM001471.
- ATP + D-Fructose 6-phosphate -> ADP + D-Fructose 1,6-bisphosphate + H+ in the cytosol. Phosphofructokinase (EC 2.7.1.11), encoded by CL_bin_27_GM000298.
- D-Fructose 1,6-bisphosphate <-> Dihydroxyacetone phosphate + Glyceraldehyde 3-phosphate in the cytosol. Fructose-bisphosphate aldolase (EC 4.1.2.13), encoded by CL_bin_27_GM001046.
- Dihydroxyacetone phosphate <-> Glyceraldehyde 3-phosphate in the cytosol. Triose-phosphate isomerase (EC 5.3.1.1), encoded by CL_bin_27_GM000476 or CL_bin_27_GM001238.
- Glyceraldehyde 3-phosphate + NAD+ + Phosphate <-> 3-Phospho-D-glyceroyl phosphate + H+ + NADH in the cytosol. Glyceraldehyde-3-phosphate dehydrogenase (EC 1.2.1.12, 1.2.1.59), encoded by CL_bin_27_GM000967 or CL_bin_27_GM001343.
- 3-Phospho-D-glyceroyl phosphate + H+ + NADPH -> Glyceraldehyde 3-phosphate + NADP+ + Phosphate in the cytosol. Glyceraldehyde-3-phosphate dehydrogenase (NAD(P)+) (phosphorylating) (EC 1.2.1.13, 1.2.1.59), encoded by CL_bin_27_GM001343.
- 3-Phospho-D-glycerate + ATP <-> 3-Phospho-D-glyceroyl phosphate + ADP in the cytosol. Phosphoglycerate kinase (EC 2.7.2.3), encoded by CL_bin_27_GM001238.
- D-Fructose 1,6-bisphosphate + H2O -> D-Fructose 6-phosphate + Phosphate in the cytosol. Fructose-bisphosphatase (EC 3.1.3.11), encoded by CL_bin_27_GM000346.
- D-Glucose 6-phosphate <-> D-Fructose 6-phosphate in the cytosol. Glucose-6-phosphate isomerase (EC 5.3.1.9), encoded by CL_bin_27_GM001471.
- Alpha-D-glucose 6 phosphate <-> D-Fructose 6-phosphate in the cytosol. Glucose-6-phosphateisomerase,glycosome, encoded by CL_bin_27_GM001471.
- D-Fructose 1,6-bisphosphate + H+ + Phosphate -> D-Fructose 6-phosphate + Diphosphate in the cytosol. Phosphofructokinase (ppi-dependent (EC 2.7.1.90), encoded by CL_bin_27_GM000953.
- D-Glucose (glc__bD_c) <-> D-Glucose (glc__D_c) in the cytosol. Aldose 1-epimerase (glucose), encoded by CL_bin_27_GM000892.
- ATP + D-Glucose -> ADP + D-Glucose 6-phosphate + H+ in the cytosol. Hexokinase (D-glucose:ATP) (EC 2.7.1.1, 2.7.1.2), encoded by CL_bin_27_GM000617 or CL_bin_27_GM001467.
- Dihydrolipolprotein H2S2X + NAD+ -> H+ + Lipoylprotein S2X + NADH in the cytosol. Glycine-cleavage complex (EC 1.8.1.4), encoded by CL_bin_27_GM001542.
- D-Glucose 1-phosphate <-> Alpha-D-glucose 6 phosphate in the cytosol. Phosphoglucomutase (EC 5.4.2.2, 5.4.2.5), encoded by CL_bin_27_GM000349.
- D-Glycerate 2-phosphate <-> 3-Phospho-D-glycerate in the cytosol. Phosphoglycerate mutase (EC 5.4.2.1, 5.4.2.11, 5.4.2.12), encoded by CL_bin_27_GM000780.
- Glycogen C6H10O5 -> Branching glycogen in the cytosol. 1,4-alpha-glucan branching enzyme (glycogen -> bglycogen) (EC 2.4.1.18), encoded by CL_bin_27_GM001373.
- Branching glycogen -> Glycogen C6H10O5 in the cytosol. Glycogen debranching enzyme (bglycogen -> glycogen) (EC 2.4.1.18), no gene assigned.

Genes: CL_bin_27_GM000626, CL_bin_27_GM000627, CL_bin_27_GM001046, CL_bin_27_GM000346, CL_bin_27_GM001471, CL_bin_27_GM000892, CL_bin_27_GM000967, CL_bin_27_GM001343, CL_bin_27_GM001542, CL_bin_27_GM001373, CL_bin_27_GM000617, CL_bin_27_GM001467, CL_bin_27_GM000298, CL_bin_27_GM000953, CL_bin_27_GM000349, CL_bin_27_GM001238, CL_bin_27_GM000780, CL_bin_27_GM000077, CL_bin_27_GM000465, CL_bin_27_GM000911, CL_bin_27_GM000476

Subsystem: Glycolysis / Gluconeogenesis